Nicotinate and nicotinamide metabolism in Corynebacterium ulcerans (strain BR-AD22)
Subsystem of Path2Models BMID000000141648, a genome-scale metabolic model of Corynebacterium ulcerans (strain BR-AD22). It holds 23 reactions and 14 genes.
The model assigns no subsystems; reactions are grouped by the KEGG pathway of their KEGG reaction, so a group may be only a fragment of its pathway. Arrows are two-way because the pipeline did not curate directions.

reaction | equation | compartment | EC | gene rule | PMID
MNXR3385_i: Maleate cis-trans-isomerase | fumarate(2-) <=> maleate(2-) | intracellular | 5.2.1.1 | - | -
MNXR3386_i: maleamate amidohydrolase | H2O + maleamate <=> maleate(2-) + NH4(+) | intracellular | 3.5.1.107 | - | -
MNXR3769_i: deamido-NAD+:ammonia ligase (AMP-forming) | H(+) + diphosphate(3-) + AMP + NAD(+) <=> NH4(+) + ATP + deamido-NAD(2-) | intracellular | 6.3.1.5, 6.3.5.1 | CULC22_01851 or MetaCyc_GHG6_1891_MONOMER | -
MNXR1659_i: Deamino-NAD+ nucleotidohydrolase | H2O + deamido-NAD(2-) <=> 2 H(+) + AMP + nicotinate beta-D-ribonucleotide | intracellular | 3.6.1.22, 3.6.1.9 | CULC22_00601 | -
MNXR3836_i: ATP:nicotinamide-nucleotide adenylyltransferase | H(+) + nicotinate beta-D-ribonucleotide + ATP <=> diphosphate(3-) + deamido-NAD(2-) | intracellular | 2.7.7.1, 2.7.7.18 | CULC22_01736 or MetaCyc_GHG6_1772_MONOMER | -
MNXR33034_i: Deamido-NAD+:L-glutamine amido-ligase (AMP-forming) | H2O + ATP + deamido-NAD(2-) + L-glutamine zwitterion <=> H(+) + diphosphate(3-) + AMP + NAD(+) + L-glutamate | intracellular | 6.3.1.5, 6.3.5.1 | CULC22_01851 or MetaCyc_GHG6_1891_MONOMER | -
MNXR3745_i: NAD+ phosphohydrolase | H2O + NAD(+) <=> 2 H(+) + AMP + beta-nicotinamide D-ribonucleotide | intracellular | 3.6.1.22, 3.6.1.9, 6.5.1.2 | CULC22_00601 | -
MNXR3827_i: ATP:nicotinamide-nucleotide adenylyltransferase | H(+) + ATP + beta-nicotinamide D-ribonucleotide <=> diphosphate(3-) + NAD(+) | intracellular | 2.7.7.1, 2.7.7.18 | CULC22_01736 | -
MNXR3759_i: ATP:NAD+ 2'-phosphotransferase | H(+) + NADP(+) + ADP <=> ATP + NAD(+) | intracellular | 2.7.1.23 | CULC22_01035 or MetaCyc_GHG6_1058_MONOMER | -
MNXR3771_i: NADPH:NAD+ oxidoreductase | NADPH + NAD(+) <=> NADH(2-) + NADP(+) | intracellular | 1.6.1.1, 1.6.1.2 | CULC22_01035 | -
MNXR61159_i: 6-hydroxy-3-succinoylpyridine hydrolase | 2 H(+) + 2 NADH(2-) + dioxygen + 4-(6-hydroxypyridin-3-yl)-4-oxobutanoate <=> 4-oxobutanoate + H2O + 2 NAD(+) + pyridine-2,5-diol | intracellular | 1.14.13.163, 3.7.1.- | - | -
MNXR4551_i: 2,5-dihydroxypyridine:oxygen 5,6-oxidoreductase | H(+) + N-formylmaleamate <=> dioxygen + pyridine-2,5-diol | intracellular | 1.13.11.9 | - | -
MNXR55085_i: L-aspartate:oxygen oxidoreductase | H(+) + hydrogen peroxide + Iminoaspartate <=> dioxygen + L-aspartate(1-) | intracellular | 1.4.3.16 | MetaCyc_GHG6_300_MONOMER | -
MNXR3760_i: NAD nucleosidase, mitochondrial | H2O + NAD(+) <=> H(+) + nicotinamide + ADP-D-ribose | intracellular | 3.2.2.5, 3.2.2.6, 3.5.1.- | - | -
MNXR3835_i: Nicotinamide amidohydrolase | H2O + nicotinamide <=> NH4(+) + nicotinate | intracellular | 3.5.1.19 | CULC22_01813 or MetaCyc_GHG6_1853_MONOMER | -
MNXR3856_i: Nicotinate D-ribonucleoside:orthophosphate ribosyltransferase | H(+) + nicotinate + alpha-D-ribose 1-phosphate(2-) <=> beta-D-ribosylnicotinate + phosphate | intracellular | 2.4.2.1 | CULC22_00209 | -
MNXR55749_i: Nicotinate D-ribonucleotide:diphosphate phosphoribosyltransferase | H(+) + nicotinate + 5-phosphoribosyl diphosphate <=> diphosphate(3-) + nicotinate beta-D-ribonucleotide | intracellular | 2.4.2.11 | CULC22_01836 or MetaCyc_GHG6_1877_MONOMER | -
MNXR55770_i: Nicotinate-nucleotide:pyrophosphate phosphoribosyltransferase (carboxylating) | 2 H(+) + 5-phosphoribosyl diphosphate + quinolinate(2-) <=> diphosphate(3-) + CO(2) + nicotinate beta-D-ribonucleotide | intracellular | 2.4.2.19 | - | -
MNXR3828_i: Nicotinamide-D-ribonucleotide amidohydrolase | H2O + beta-nicotinamide D-ribonucleotide <=> NH4(+) + nicotinate beta-D-ribonucleotide | intracellular | 3.5.1.42 | MetaCyc_GHG6_1400_MONOMER | -
MNXR4360_i: N-Ribosylnicotinamide:orthophosphate ribosyltransferase | H(+) + nicotinamide + alpha-D-ribose 1-phosphate(2-) <=> beta-nicotinamide D-riboside + phosphate | intracellular | 2.4.2.1 | CULC22_00209 | -
MNXR55768_i: Nicotinamide D-ribonucleotide phosphoribohydrolase | H2O + beta-nicotinamide D-ribonucleotide <=> H(+) + nicotinamide + D-ribose 5-phosphate | intracellular | 3.2.2.14 | - | -
MNXR3811_i: N-formylmaleamic acid amidohydrolase | H2O + N-formylmaleamate <=> H(+) + formate + maleamate | intracellular | 3.5.1.106 | - | -
MNXR55871_i: glycerone phosphate:iminosuccinate alkyltransferase (cyclizing) | Iminoaspartate + glycerone phosphate <=> 2 H2O + quinolinate(2-) + phosphate | intracellular | 2.5.1.72 | - | -

Genes: CULC22_00601, CULC22_00209, CULC22_01736, MetaCyc_GHG6_1772_MONOMER, CULC22_01851, MetaCyc_GHG6_1891_MONOMER, CULC22_01836, MetaCyc_GHG6_1877_MONOMER, CULC22_01813, MetaCyc_GHG6_1853_MONOMER, CULC22_01035, MetaCyc_GHG6_1058_MONOMER, MetaCyc_GHG6_300_MONOMER, MetaCyc_GHG6_1400_MONOMER